One subsystem of lane122s000606_bin.3.o (franciscozorrilla/soil_auxo), a genome-scale metabolic model of an organism or community that the file does not name: 7 reactions and 1 gene.
The model file names no subsystems; reactions are grouped by the subsystem or pathway that their identifiers have in BiGG, VMH, KEGG or MetaCyc, so a group may be only a fragment of its pathway.

1. FMN dependent monooxygenase  ethanesulfonate
   Ethanesulfonate + Flavin mononucleotide reduced C17H21N4O9P + O2 -> Acetaldehyde + FMN C17H19N4O9P + H2O + H+ + Sulfite  (cytosol)
   Genes: k141_290039_flag_1_multi_3_0000_len_1572_2

2. FMN dependent monooxygenase  butanesulfonate
   Butanesulfonate + Flavin mononucleotide reduced C17H21N4O9P + O2 -> Butanal + FMN C17H19N4O9P + H2O + H+ + Sulfite  (cytosol)
   Genes: k141_290039_flag_1_multi_3_0000_len_1572_2

3. FMN dependent monooxygenase  hexanesulfonate
   Flavin mononucleotide reduced C17H21N4O9P + Hexanesulfonate + O2 -> FMN C17H19N4O9P + H2O + H+ + Hexanal + Sulfite  (cytosol)
   Genes: k141_290039_flag_1_multi_3_0000_len_1572_2

4. FMN dependent monooxygenase  taurine
   Flavin mononucleotide reduced C17H21N4O9P + O2 + Taurine -> Aminoacetaldehyde C2H5NO + FMN C17H19N4O9P + H2O + H+ + Sulfite  (cytosol)
   Genes: k141_290039_flag_1_multi_3_0000_len_1572_2

5. FMN dependent monooxygenase  sulfoacetate
   Flavin mononucleotide reduced C17H21N4O9P + O2 + Sulfoacetate -> FMN C17H19N4O9P + Glyoxylate + H2O + H+ + Sulfite  (cytosol)
   Genes: k141_290039_flag_1_multi_3_0000_len_1572_2

6. FMN dependent monooxygenase  isethionate
   Flavin mononucleotide reduced C17H21N4O9P + Isethionate + O2 -> FMN C17H19N4O9P + Glycolaldehyde + H2O + H+ + Sulfite  (cytosol)
   Genes: k141_290039_flag_1_multi_3_0000_len_1572_2

7. FmnRD dependent monooxygenase  methanesulfonate
   Flavin mononucleotide reduced C17H21N4O9P + Methanesulfonate + O2 -> Formaldehyde + FMN C17H19N4O9P + H2O + H+ + Sulfite  (cytosol)
   Genes: k141_290039_flag_1_multi_3_0000_len_1572_2

Subsystem: Phosphate and sulfur